MEint14260 (celawson87/reverseEcology): Purine metabolism
Organism: an organism or community that the file does not name
17 reactions and 13 genes.
The model file names no subsystems; reactions are grouped by the subsystem or pathway that their identifiers have in BiGG, VMH, KEGG or MetaCyc, so a group may be only a fragment of its pathway.

1. GMP:pyrophosphate phosphoribosyltransferase (rxn00915_c), EC 2.4.2.22, 2.4.2.7, 2.4.2.8
   PRPP + Guanine => PPi + GMP  (cytosol)
   Genes: MEint14260_CDS_2421

2. ATP:GTP 3'-pyrophosphotransferase (rxn00303_c), EC 2.7.6.5
   ATP + GTP <=> AMP + Guanosine 5'-triphosphate,3'-diphosphate  (cytosol)
   Genes: MEint14260_CDS_2918

3. ATP:AMP phosphotransferase (rxn01127_c), EC 2.7.4.11, 2.7.4.3
   ATP + dAMP <=> ADP + dADP  (cytosol)
   Genes: MEint14260_CDS_1915

4. ATP:nucleoside-diphosphate phosphatransferase (rxn00839_c), EC 2.7.4.6
   ATP + dADP <=> ADP + dATP  (cytosol)
   Genes: MEint14260_CDS_3066

5. 1-(5'-Phosphoribosyl)-5-amino-4-(N-succinocarboxamide)-imidazole (rxn03136_c), EC 4.3.2.2
   SAICAR <=> Fumarate + AICAR  (cytosol)
   Genes: MEint14260_CDS_2328

6. N6-(1,2-Dicarboxyethyl)AMP AMP-lyase (rxn00800_c), EC 4.3.2.2
   Adenylosuccinate <=> AMP + Fumarate  (cytosol)
   Genes: MEint14260_CDS_2328

7. ATP:nucleoside-diphosphate phosphatransferase (rxn00515_c), EC 2.7.4.6
   ATP + IDP <=> ADP + ITP  (cytosol)
   Genes: MEint14260_CDS_3066

8. Xanthine:NAD+ oxidoreductase (rxn01297_c), EC 1.17.1.4
   H2O + NAD + HYXN <=> NADH + H+ + XAN  (cytosol)
   Genes: MEint14260_CDS_2105 or (MEint14260_CDS_2096 or MEint14260_CDS_2107) or MEint14260_CDS_2106

9. xanthine:NAD+ oxidoreductase (rxn01522_c), EC 1.1.1.204, 1.17.1.4
   H2O + NAD + XAN => NADH + H+ + Urate  (cytosol)
   Genes: MEint14260_CDS_2105 and (MEint14260_CDS_2096 or MEint14260_CDS_2107) and MEint14260_CDS_2106

10. XMP:pyrophosphate phosphoribosyltransferase (rxn01544_c), EC 2.4.2.22, 2.4.2.8
   PRPP + XAN => PPi + XMP  (cytosol)
   Genes: MEint14260_CDS_2421

11. Xanthosine-5'-phosphate:L-glutamine amido-ligase (AMP-forming) (rxn00917_c), EC 6.3.5.2
   H2O + ATP + L-Glutamine + XMP => PPi + AMP + L-Glutamate + H+ + GMP  (cytosol)
   Genes: MEint14260_CDS_2586

12. IMP:NAD+ oxidoreductase (rxn00834_c), EC 1.1.1.205
   H2O + NAD + IMP <=> NADH + H+ + XMP  (cytosol)
   Genes: MEint14260_CDS_2131

13. ATP:AMP phosphotransferase (rxn00097_c), EC 2.7.4.3
   ATP + AMP <=> 2 ADP  (cytosol)
   Genes: MEint14260_CDS_1915

14. IMP:L-aspartate ligase (GDP-forming) (rxn00838_c), EC 6.3.4.4
   GTP + L-Aspartate + IMP => Phosphate + GDP + 2 H+ + Adenylosuccinate  (cytosol)
   Genes: MEint14260_CDS_2329

15. ATP:nucleoside-diphosphate phosphatransferase (rxn01353_c), EC 2.7.4.6
   ATP + dGDP <=> ADP + dGTP  (cytosol)
   Genes: MEint14260_CDS_3066

16. dGTP triphosphohydrolase (rxn01352_c), EC 3.1.5.1
   H2O + dGTP <=> H+ + Deoxyguanosine + Triphosphate  (cytosol)
   Genes: MEint14260_CDS_1851

17. ATP:nucleoside-diphosphate phosphatransferase (rxn00237_c), EC 2.7.4.6
   ATP + GDP <=> ADP + GTP  (cytosol)
   Genes: MEint14260_CDS_3066